Reactions with no subsystem in Bacteroides vulgatus ERR1022458
Subsystem of AGORA2 Bacteroides vulgatus ERR1022458, a genome-scale metabolic model of Bacteroides vulgatus ERR1022458, version 2.01. It holds 10 reactions and 1 gene.

1. ATP synthase (four protons for one ATP), periplasmatic (ATPS4pp)
   ADP [cytosol] + 4 H+ [periplasm] + phosphate [cytosol] → ATP [cytosol] + H2O [cytosol] + 3 H+ [cytosol]

2. cytochrome oxidase bd (ubiquinol-8: 2 protons), periplasmatic (CYTBDpp)
   2 H+ [cytosol] + 0.5 O2 [cytosol] + Ubiquinol-8 [cytosol] → H2O [cytosol] + 2 H+ [periplasm] + Ubiquinone-8 [cytosol]

3. hydrogen:ferredoxin oxidoreductase (HYD4), EC 1.12.7.2
   Reduced ferredoxin → Oxidized ferredoxin + Hydrogen  (cytosol)

4. hydrogenase (ubiquinone-8: 2 protons), periplasmatic (HYD1pp)
   Hydrogen [cytosol] + 2 H+ [cytosol] + Ubiquinone-8 [cytosol] → 2 H+ [periplasm] + Ubiquinol-8 [cytosol]

5. NADH dehydrogenase (ubiquinone-8 ) (NADH5), EC 1.6.5.3
   H+ + NADH + Ubiquinone-8 → NAD+ + Ubiquinol-8  (cytosol)
   Genes: ERR1022458.contigs.RAST.CDS.3690

6. NADH dehydrogenase (ubiquinone-8 & 3.5 protons), periplasmatic (NADH6pp)
   4.5 H+ [cytosol] + NADH [cytosol] + Ubiquinone-8 [cytosol] → 3.5 H+ [periplasm] + NAD+ [cytosol] + Ubiquinol-8 [cytosol]

7. NADH dehydrogenase (demethylmenaquinone-8 & 0 protons) (NADH9), EC 1.6.5.3
   2-Demethylmenaquinone 8 + H+ + NADH → 2-Demethylmenaquinol 8 + NAD+  (cytosol)
   Genes: ERR1022458.contigs.RAST.CDS.3690

8. cytochrome oxidase bd (menaquinol-8: 2 protons), periplasmatic (CYTBD2pp)
   2 H+ [cytosol] + Menaquinol 8 [cytosol] + 0.5 O2 [cytosol] → H2O [cytosol] + 2 H+ [periplasm] + Menaquinone 8 [cytosol]

9. NADH dehydrogenase (menaquinone-8 & 0 protons) (NADH10), EC 1.6.5.3
   H+ + Menaquinone 8 + NADH → Menaquinol 8 + NAD+  (cytosol)
   Genes: ERR1022458.contigs.RAST.CDS.3690

10. bio1
   0.0030965 10-Formyltetrahydrofolate + 0.0030965 2-Demethylmenaquinone 8 + 0.0030965 5-Methyltetrahydrofolate + 0.0030965 acyl carrier protein + 0.025011 Peptidoglycan polymer (n subunits) + 0.0030965 Adenosylcobalamin + 0.42793 L-alanine + 0.0030965 S-Adenosyl-L-methionine + 0.2467 L-arginine + 0.20083 L-asparagine + 0.20083 L-aspartate + 40.1102 ATP + 0.0030965 calcium(2+) + 0.0030965 Chloride + 0.010648 cardiolipin (tetraoctadecanoyl, n-C18:0) + 0.010648 cardiolipin (14-methyl-hexadecanoyl, anteiso-C17) + 0.010648 cardiolipin (15-methyl-hexadecanoyl, iso-C17) + 0.0030965 CoA + 0.0030965 Co2+ + 0.025011 core oligosaccharide lipid A + 0.084104 CTP + 0.0030965 Cu2+ + 0.076147 L-cysteine + 0.018534 dATP + 0.01351 dCTP + 0.01351 dGTP + DNA replication + 0.02504 dTDP-L-rhamnose + 0.018534 dTTP + 0.0030965 FAD + 0.0030965 Fe2+ + 0.0030965 Fe3+ + 0.21909 L-glutamine + 0.21909 L-glutamate + 0.50987 Glycine + 0.0030965 Reduced glutathione + 0.13541 GTP + 35.5403 H2O + 0.079264 L-histidine + 0.2418 L-isoleucine + 0.0030965 potassium + 0.02504 KDO(2)-lipid IV(A) with laurate + 0.37539 L-leucine + 0.28544 L-lysine + 0.1278 L-methionine + 0.0030965 magnesium + 0.0030965 Mn2+ + 0.0030965 Menaquinone 8 + 0.0030965 NAD+ + 0.0030965 NADP+ + 0.010648 phosphatidylethanolamine (dioctadecanoyl, n-C18:0) + 0.010648 Phosphatidylethanolamine (14-methyl-hexadecanoyl, anteiso-C17) + 0.010648 Phosphatidylethanolamine (15-methyl-hexadecanoyl, iso-C17) + 0.010648 Phosphatidylglycerol (dioctadecanoyl, n-C18:0) + 0.010648 Phosphatidylglycerol (14-methyl-hexadecanoyl, anteiso-C17) + 0.010648 Phosphatidylglycerol (15-methyl-hexadecanoyl, iso-C17) + 0.15452 L-phenylalanine + 0.0030965 Protoheme + 0.18435 L-proline + Protein biosynthesis + 0.0030965 Putrescine + 0.0030965 Pyridoxal 5-phosphate + 0.0030965 Ubiquinone-8 + 0.0030965 Riboflavin + RNA transcription + 0.17946 L-serine + 0.0030965 Siroheme + 0.0030965 sulfate + 0.0030965 Spermidine + 0.0030965 5,6,7,8-Tetrahydrofolate + 0.0030965 Thiamine diphosphate + 0.21107 L-threonine + 0.047202 L-tryptophan + 0.12068 L-tyrosine + 0.025011 Undecaprenyl diphosphate + 0.090832 UTP + 0.35223 L-valine + 0.0030965 Zinc → 0.025011 Peptidoglycan polymer (n-1 subunits) + 40 ADP + 0.0030965 apoprotein + Produced biomass + 0.0030965 Cobinamide + 0.0030965 5,6-Dimethylbenzimidazole + 40 H+ + 39.9969 phosphate + 0.48461 Diphosphate  (cytosol)